Terpenoid backbone biosynthesis in Alcaligenes faecalis
Subsystem of KBase model GCF_000967305.2, a genome-scale metabolic model of Alcaligenes faecalis. It holds 12 reactions and 8 genes.
The model file names no subsystems; reactions are grouped by the subsystem or pathway that their identifiers have in BiGG, VMH, KEGG or MetaCyc, so a group may be only a fragment of its pathway.

- NADPH + H+ + 1-Hydroxy-2-methyl-2-butenyl 4-diphosphate -> H2O + NADP + DMAPP in the cytosol. dimethyallyl diphosphate:NADP+ oxidoreductase (EC 1.17.1.2), encoded by ispH. KEGG R07219.
- Isopentenyldiphosphate + DMAPP -> PPi + H+ + Geranyldiphosphate in the cytosol. Dimethylallyl-diphosphate:isopentenyl-diphosphate (EC 2.5.1.1), encoded by UZ73_RS05120 and ispB. KEGG R01658.
- Isopentenyldiphosphate + Geranyldiphosphate -> PPi + H+ + Farnesyldiphosphate in the cytosol. Geranyl-diphosphate:isopentenyl-diphosphate geranyltrans-transferase (EC 2.5.1.10), encoded by UZ73_RS05120 and ispB. KEGG R02003.
- Isopentenyldiphosphate + Farnesyldiphosphate -> PPi + H+ + Geranylgeranyl diphosphate in the cytosol. trans,trans-Farnesyl-diphosphate:isopentenyl-diphosphate farnesyltranstransferase (EC 2.5.1.29), encoded by ispB. KEGG R02061.
- 8 Isopentenyldiphosphate + Farnesyldiphosphate <-> 8 PPi + 8 H+ + Bactoprenyl diphosphate in the cytosol. Undecaprenyl diphosphate synthase (EC 2.5.1.31), encoded by uppS.
- NADP + 2-C-methyl-D-erythritol4-phosphate <-> NADPH + H+ + 1-deoxy-D-xylulose5-phosphate in the cytosol. 1-Deoxy-D-xylulose-5-phosphate isomeroreductase (EC 1.1.1.267), encoded by UZ73_RS00415. KEGG R05688.
- NADH + H+ + 1-Hydroxy-2-methyl-2-butenyl 4-diphosphate -> H2O + NAD + DMAPP in the cytosol. 1-hydroxy-2-methyl-2-(E)-butenyl 4-diphosphate reductase (dmpp) (EC 1.17.1.2), encoded by ispH. KEGG R08210.
- NADH + H+ + 1-Hydroxy-2-methyl-2-butenyl 4-diphosphate -> H2O + NAD + Isopentenyldiphosphate in the cytosol. isopentenyl-diphosphate:NAD+ oxidoreductase (EC 1.17.1.2), encoded by ispH. KEGG R08209.
- CTP + 2-C-methyl-D-erythritol4-phosphate <-> PPi + 4--cytidine5-diphospho-2-C-methyl-D-erythritol in the cytosol. CTP: 2-C-Methyl-D-erythritol 4-phosphate cytidylyltransferase (EC 2.7.7.60), encoded by ispD. KEGG R05633.
- ATP + 4--cytidine5-diphospho-2-C-methyl-D-erythritol <-> ADP + H+ + 2-phospho-4--cytidine5-diphospho-2-C-methyl-D-erythritol in the cytosol. ATP:4-(Cytidine 5'-diphospho)-2-C-methyl-D-erythritol 2-phosphotransferase (EC 2.7.1.148), encoded by ispE. KEGG R05634.
- 2-phospho-4--cytidine5-diphospho-2-C-methyl-D-erythritol <-> CMP + 2-C-methyl-D-erythritol2-4-cyclodiphosphate in the cytosol. 2-Phospho-4-(cytidine 5'-diphospho)-2-C-methyl-D-erythritol CMP-lyase (cyclizing) (EC 4.6.1.12), encoded by ispF. KEGG R05637.
- NADPH + H+ + 1-Hydroxy-2-methyl-2-butenyl 4-diphosphate -> H2O + NADP + Isopentenyldiphosphate in the cytosol. isopentenyl-diphosphate:NAD(P)+ oxidoreductase (EC 1.17.1.2), encoded by ispH. KEGG R05884.

Genes: ispH, ispB, UZ73_RS00415, ispF, ispE, ispD, UZ73_RS05120, uppS